Amino acids and related molecules in Rhizobium leguminosarum bv trifolii WSM1689
Subsystem of EMBL GEMs Rhizobium leguminosarum bv trifolii WSM1689, a genome-scale metabolic model of Rhizobium leguminosarum bv trifolii WSM1689. It holds 17 reactions and 12 genes.
The model file names no subsystems; reactions are grouped by the subsystem or pathway that their identifiers have in BiGG, VMH, KEGG or MetaCyc, so a group may be only a fragment of its pathway.

- Acetyl-CoA + H2O + 2,3,4,5-Tetrahydrodipicolinate => CoA + N Acetyl L 2 amino 6 oxopimelate in the cytosol. Tetrahydrodipicolinate acetyltransferase (EC 2.3.1.-, 2.3.1.89), encoded by WP_025398414.1.
- L-Glutamate + N Acetyl L 2 amino 6 oxopimelate => 2-Oxoglutarate + N6 Acetyl LL 2 6 diaminopimelate in the cytosol. Acetyl L L diaminopimelate aminotransferase, encoded by WP_025393082.1.
- H2O + N6 Acetyl LL 2 6 diaminopimelate <=> LL-2,6-Diaminoheptanedioate + Acetate in the cytosol. N6 acetyl LL 2 6 diaminoheptanedioate amidohydrolase, no gene assigned.
- 2-Oxoglutarate + L Ornithine => L-Glutamate + L-Glutamate 5-semialdehyde in the cytosol. Ornithine transaminase (EC 2.6.1.13), encoded by WP_025396248.1.
- L-Glutamate + 3-(Imidazol-4-yl)-2-oxopropyl phosphate => 2-Oxoglutarate + H+ + L-Histidinol phosphate in the cytosol. Histidinol phosphate transaminase (EC 2.6.1.9), encoded by WP_038614562.1.
- L-Arginine + H2O => Urea + L Ornithine in the cytosol. Arginase (EC 3.5.3.1), encoded by WP_025396247.1.
- Carbamoyl phosphate + L Ornithine <=> L-Citrulline + H+ + Phosphate in the cytosol. Ornithine carbamoyltransferase (EC 2.1.3.3), encoded by WP_025393036.1.
- (R)-2,3-Dihydroxy-3-methylpentanoate => H2O + R 2 Oxo 3 methylpentanoate in the cytosol. Dihydroxy acid dehydratase  2 3 dihydroxy 3 methylpentanoate, encoded by WP_025395569.1.
- H2O + L-Isoleucine + NAD+ <=> H+ + NADH + Ammonium + R 2 Oxo 3 methylpentanoate in the cytosol. Isoleucine dehydrogenase (EC 1.4.1.20, 1.4.1.9), no gene assigned.
- Reduced glutathione + H2O <=> Cys-Gly + L-Glutamate in the extracellular space. Gamma glutamyltransferase (EC 3.4.19, 3.4.19.13), encoded by WP_025396914.1.
- D-erythro-1-(Imidazol-4-yl)glycerol 3-phosphate + H+ => H2O + 3-(Imidazol-4-yl)-2-oxopropyl phosphate in the cytosol. Imidazoleglycerol phosphate dehydratase (EC 4.2.1.19), encoded by WP_025396538.1.
- H+ + H2O + 1-(5-Phosphoribosyl)-AMP => 1-(5-Phosphoribosyl)-5-[(5-phosphoribosylamino)methylideneamino]imidazole-4-carboxamide in the cytosol. Phosphoribosyl AMP cyclohydrolase (EC 3.5.4.19), encoded by WP_017962659.1.
- H2O + S-Ribosyl-L-homocysteine => L-Homocysteine + D-Ribose in the cytosol. 5 deoxyribos 5 ylhomocysteinase (EC 4.4.1.21), no gene assigned.
- O-Succinyl-L-homoserine + Methanethiol => H+ + L-Methionine + Succinate in the cytosol. O succinylhomoserine lyase  methanethiol (EC 4.2.99.9), no gene assigned.
- Hydrogen peroxide + L-Methionine => H2O + L Methionine S oxide in the cytosol. L methionine S oxide reductase  H2O2, encoded by WP_025397683.1.
- Reduced thioredoxin + L Methionine S oxide => H2O + L-Methionine + Oxidized thioredoxin in the cytosol. L methionine S oxide reductase  trdrd (EC 1.8.4.13, 1.8.4.14), encoded by WP_025397683.1.
- L-Cysteine + H2O => H+ + Hydrogen sulfide + Ammonium + Pyruvate in the cytosol. Tryptophanase  L cysteine (EC 4.4.1.1, 4.4.1.28, 4.4.1.8), encoded by WP_025396896.1.